One subsystem of SRR22360822_bin.23 (ParkinsonLab/Chicken_microbiome), a genome-scale metabolic model of an organism or community that the file does not name: 6 reactions and 2 genes.

1. Uridine:phosphate alpha-D-ribosyltransferase, EC 2.4.2.2, 2.4.2.3
   Phosphate + Uridine ⇌ Ribose 1-phosphate + Uracil  (cytosol)
   Genes: k141_145622_929_1675

2. deoxyuridine:orthophosphate 2-deoxy-D-ribosyltransferase, EC 2.4.2.1
   Phosphate + Deoxyuridine ⇌ Uracil + deoxyribose-1-phosphate  (cytosol)
   Genes: k141_85235_4347_3619

3. Deoxyguanosine:orthophosphate ribosyltransferase, EC 2.4.2.1
   Phosphate + Deoxyguanosine ⇌ Guanine + deoxyribose-1-phosphate  (cytosol)
   Genes: k141_85235_4347_3619

4. Deoxyinosine:orthophosphate ribosyltransferase, EC 2.4.2.1
   Phosphate + Deoxyinosine ⇌ HYXN + deoxyribose-1-phosphate  (cytosol)
   Genes: k141_85235_4347_3619

5. Cytidine:orthophosphate alpha-D-ribosyltransferase, EC 2.4.2.3, 2.4.2.2
   Phosphate + Cytidine ⇌ Ribose 1-phosphate + Cytosine  (cytosol)
   Genes: k141_145622_929_1675

6. Pyrimidine-nucleoside:orthophosphate alpha-D-ribosyltransferase, EC 2.4.2.3, 2.4.2.2
   Phosphate + N-D-Ribosylpyrimidine → H+ + Ribose 1-phosphate + Pyrimidine  (cytosol)
   Genes: k141_145622_929_1675

Subsystem: pyrimidine deoxyribonucleosides degradation